L-arginine biosynthesis III (via N-acetyl-L-citrulline) in an organism or community that the file does not name
Subsystem of Generated by homology with MetaCyc database (JunGeng/Microbiota-D3), a genome-scale metabolic model of an organism or community that the file does not name. It holds 4 reactions and 4 genes.

1. arginosuccinate synthetase;argininosuccinate synthase (ARGSUCCINSYN-RXN), EC 6.3.4.5
   ATP + L-aspartate + L-citrulline => AMP + L-arginino-succinate + diphosphate + H+  (system)
   Genes: WP_044929291.1

2. argininosuccinate lyase;argininosuccinase (ARGSUCCINLYA-RXN), EC 4.3.2.1
   L-arginino-succinate <=> L-arginine + fumarate  (system)
   Genes: WP_044929292.1

3. acetylornithine aminotransferase;acetylornithine transaminase;N-acetylornithine aminotransferase (ACETYLORNTRANSAM-RXN), EC 2.6.1.11
   2-oxoglutarate + N-acetyl-L-ornithine <=> N-acetyl-L-glutamate 5-semialdehyde + L-glutamate  (system)
   Genes: WP_044929369.1

4. carbamoyl phosphate synthase;carbamoyl-phosphate synthetase;carbamoyl phosphate synthetase;glutamine-dependent carbamoyl-phosphate synthase;carbamoyl-phosphate synthase (glutamine-hydrolysing) (CARBPSYN-RXN), EC 6.3.5.5
   2 ATP + L-glutamine + hydrogencarbonate + H2O => 2 ADP + carbamoyl phosphate + L-glutamate + 2 H+ + phosphate  (system)
   Genes: WP_003531845.1

Genes: WP_044929291.1, WP_044929292.1, WP_044929369.1, WP_003531845.1